L-glutamine biosynthesis I in Acutalibacter muris
Subsystem of KB18 (AGStecher/OMM12-Resource), a genome-scale metabolic model of Acutalibacter muris. It holds 3 reactions and 1 gene.

1. L-Glutamate:ammonia ligase (ADP-forming), EC 6.3.1.2
   ATP + L-Glutamate + NH3 → H+ + ADP + Phosphate + L-Glutamine  (cytosol)
   Genes: QQR30772_1

2. glutamine synthetase, putative, EC 6.3.1.2
   ATP + NH3 + Undecaprenyl-diphospho-N-acetylmuramoyl-(N-acetylglucosamine)-L-alanyl-D-glutamyl-L-lysyl-D-alanyl-D-alanine → H+ + ADP + Phosphate + Undecaprenyl-diphospho-N-acetylmuramoyl-(N-acetylglucosamine)-L-alanyl-D-glutaminyl-L-lysyl-D-alanyl-D-alanine  (cytosol)
   Genes: QQR30772_1

3. glutamine synthetase, putative, EC 6.3.1.2
   ATP + NH3 + Undecaprenyl-diphospho-N-acetylmuramoyl--N-acetylglucosamine-L-ala-D-glu-meso-2-6-diaminopimeloyl-D-ala-D-ala → H+ + ADP + Phosphate + Undecaprenyl-diphospho-N-acetylmuramoyl-(N-acetylglucosamine)-L-alanyl-D-glutaminyl-meso-2,6-diaminopimeloyl-D-alanyl-D-alanine  (cytosol)
   Genes: QQR30772_1